Pathway: Microbial metabolism in diverse environments - Streptomyces roseirectus (part 2 of 3)
KEGG pathway sroi01120
Organism: Streptomyces roseirectus (Prokaryotes > Bacteria > Actinomycetota > Streptomyces)
Projected from a reference pathway through KEGG orthologs, so not all of it need apply to this organism.

Semi-phosphorylative Entner-Doudoroff pathway, gluconate => glycerate-3P (module M00308, partly present)
4. D-Glyceraldehyde 3-phosphate <=> 3-Phospho-D-glyceroyl phosphate. Reaction R01061 (gap, IAG44_04590), as in step 3 of module M00165.
5. 3-Phospho-D-glyceroyl phosphate <=> 3-Phospho-D-glycerate. Reaction R01512 (IAG44_30570, pgk), as in step 2 of module M00165.

Toluene degradation, toluene => benzoate (module M00538, partly present)
1. Toluene <=> Benzyl alcohol. Reaction R02550. No gene is listed for this step.
2. Benzyl alcohol <=> Benzaldehyde. Benzyl alcohol + NAD+ <=> Benzaldehyde + NADH + H+ (R01763, EC 1.1.1.90). Catalysed by aryl-alcohol dehydrogenase: IAG44_34845, IAG44_36775.
3. Benzaldehyde <=> Benzoate. Benzaldehyde + NAD+ + H2O <=> Benzoate + NADH + H+ (R01419, EC 1.2.1.28). Catalysed by benzaldehyde dehydrogenase (NAD): IAG44_35985, IAG44_41030.

Further reactions
  Acetyl-CoA <=> Malonyl-CoA. ATP + Acetyl-CoA + HCO3- <=> ADP + Orthophosphate + Malonyl-CoA (R00742, EC 6.4.1.2). Catalysed by acetyl-CoA carboxylase, biotin carboxylase subunit: IAG44_38030; acetyl-CoA carboxylase biotin carboxyl carrier protein: IAG44_38025; acetyl-CoA/propionyl-CoA/long-chain acyl-CoA carboxylase, biotin carboxylase, biotin carboxyl carrier protein: IAG44_14720, IAG44_41415.
  3-Hydroxypropionyl-CoA <=> Propenoyl-CoA. 3-Hydroxypropionyl-CoA <=> Propenoyl-CoA + H2O (R03045, EC 4.2.1.17). Catalysed by enoyl-CoA hydratase: IAG44_11860; 3-hydroxyacyl-CoA dehydrogenase / enoyl-CoA hydratase / 3-hydroxybutyryl-CoA epimerase: IAG44_06315.
  Propanoyl-CoA <=> (S)-Methylmalonyl-CoA. ATP + Propanoyl-CoA + HCO3- <=> ADP + Orthophosphate + (S)-Methylmalonyl-CoA (R01859, EC 6.4.1.3). Catalysed by propionyl-CoA carboxylase alpha subunit: IAG44_23135; propionyl-CoA carboxylase beta subunit: IAG44_14695; acetyl-CoA/propionyl-CoA/long-chain acyl-CoA carboxylase, biotin carboxylase, biotin carboxyl carrier protein: IAG44_14720, IAG44_41415; acyl-CoA carboxylase epsilon subunit: IAG44_14700.
  (S)-Methylmalonyl-CoA <=> (R)-Methylmalonyl-CoA. (R)-Methylmalonyl-CoA <=> (S)-Methylmalonyl-CoA (R02765, EC 5.1.99.1). Catalysed by methylmalonyl-CoA/ethylmalonyl-CoA epimerase: mce (IAG44_12190).
  (R)-Methylmalonyl-CoA <=> Succinyl-CoA (R00833, EC 5.4.99.2). Catalysed by methylmalonyl-CoA mutase: IAG44_42680, scpA (IAG44_42685); methylmalonyl-CoA mutase, N-terminal domain: IAG44_14985.
  (2S)-Ethylmalonyl-CoA <=> (2R)-Ethylmalonyl-CoA (R09979, EC 5.1.99.1). Catalysed by methylmalonyl-CoA/ethylmalonyl-CoA epimerase: mce.
  (2R)-Ethylmalonyl-CoA <=> (2S)-Methylsuccinyl-CoA (R09292, EC 5.4.99.63). Catalysed by ethylmalonyl-CoA mutase: IAG44_07410.
  Oxaloacetate + Acetyl-CoA <=> Citrate. Citrate + CoA <=> Acetyl-CoA + H2O + Oxaloacetate (R00351, EC 2.3.3.1). Catalysed by citrate synthase: IAG44_03790, IAG44_10030, IAG44_10035, IAG44_23170, IAG44_26360.
  Isocitrate <=> Oxalosuccinate. Isocitrate + NADP+ <=> Oxalosuccinate + NADPH + H+ (R01899, EC 1.1.1.42). Catalysed by isocitrate dehydrogenase: IAG44_34955.
  Oxalosuccinate <=> 2-Oxoglutarate. Oxalosuccinate <=> 2-Oxoglutarate + CO2 (R00268, EC 1.1.1.42). Catalysed by isocitrate dehydrogenase: IAG44_34955.
  2-Oxoglutarate <=> L-Glutamate. L-Glutamate + NADP+ + H2O <=> 2-Oxoglutarate + Ammonia + NADPH + H+ (R00248, EC 1.4.1.13). Catalysed by glutamate synthase (NADPH) large chain: gltB (IAG44_30075); glutamate synthase (NADPH) small chain: IAG44_30080, IAG44_30395.
  L-Lysine <=> D-Lysine (R00460, EC 5.1.1.10). Catalysed by amino-acid racemase: IAG44_00640.
  Glycine <=> L-Serine. 5,10-Methylenetetrahydrofolate + Glycine + H2O <=> Tetrahydrofolate + L-Serine (R00945, EC 2.1.2.1). Catalysed by glycine hydroxymethyltransferase: IAG44_00505, IAG44_11725, IAG44_12460, IAG44_15210.
  D-Glycerate <=> 2-Phospho-D-glycerate. D-Glycerate + ATP <=> 2-Phospho-D-glycerate + ADP (R08572, EC 2.7.1.165). Catalysed by glycerate 2-kinase: IAG44_07440.
  2-Phospho-D-glycerate <=> Phosphoenolpyruvate. 2-Phospho-D-glycerate <=> Phosphoenolpyruvate + H2O (R00658, EC 4.2.1.11). Catalysed by enolase 1/2/3: eno (IAG44_03345), eno (IAG44_24505).
  Acetate <=> Acetyl-CoA. ATP + Acetate + CoA <=> AMP + Diphosphate + Acetyl-CoA (R00235, EC 6.2.1.1). Catalysed by acetyl-CoA synthetase: IAG44_08065, acs (IAG44_18085).
  10-Formyltetrahydrofolate <=> 5,10-Methenyltetrahydrofolate. 5,10-Methenyltetrahydrofolate + H2O <=> 10-Formyltetrahydrofolate + H+ (R01655, EC 3.5.4.9). Catalysed by methylenetetrahydrofolate dehydrogenase (NADP+) / methenyltetrahydrofolate cyclohydrolase: IAG44_15325, IAG44_37175, IAG44_37910.
  5,10-Methenyltetrahydrofolate <=> 5,10-Methylenetetrahydrofolate. 5,10-Methylenetetrahydrofolate + NADP+ <=> 5,10-Methenyltetrahydrofolate + NADPH (R01220, EC 1.5.1.5). Catalysed by methylenetetrahydrofolate dehydrogenase (NADP+) / methenyltetrahydrofolate cyclohydrolase: IAG44_15325, IAG44_37175, IAG44_37910.
  5,10-Methylenetetrahydrofolate <=> 5-Methyltetrahydrofolate. 5-Methyltetrahydrofolate + NAD+ <=> 5,10-Methylenetetrahydrofolate + NADH + H+ (R07168, EC 1.5.1.54). Catalysed by methylenetetrahydrofolate reductase (NADH): IAG44_05985, metF (IAG44_29680).
  (2R)-3-Sulfolactate <=> 3-Sulfopyruvate. (2R)-3-Sulfolactate + NAD+ <=> 3-Sulfopyruvate + NADH + H+ (R07136, EC 1.1.1.37). Catalysed by malate dehydrogenase: IAG44_15285.
  D-Galactonate <=> 2-Dehydro-3-deoxy-D-galactonate. D-Galactonate <=> 2-Dehydro-3-deoxy-D-galactonate + H2O (R03033, EC 4.2.1.6). Catalysed by galactonate dehydratase: IAG44_28125.
  3,4-Dihydroxyphenylacetate <=> 2-Hydroxy-5-carboxymethylmuconate semialdehyde. 3,4-Dihydroxyphenylacetate + Oxygen <=> 2-Hydroxy-5-carboxymethylmuconate semialdehyde (R03303, EC 1.13.11.15). Catalysed by 3,4-dihydroxyphenylacetate 2,3-dioxygenase: IAG44_38985.
  5-Carboxymethyl-2-hydroxymuconate <=> 5-Carboxy-2-oxohept-3-enedioate (R04379, EC 5.3.3.10). Catalysed by 5-carboxymethyl-2-hydroxymuconate isomerase: IAG44_29025.
  Cyclohexane-1-carboxylate <=> Cyclohexane-1-carbonyl-CoA. Cyclohexane-1-carboxylate + CoA + ATP <=> Cyclohexane-1-carbonyl-CoA + AMP + Diphosphate (R05620, EC 6.2.1.-). Catalysed by cyclohexanecarboxylate-CoA ligase: IAG44_07765.
  3-Oxopropanoate <=> Acetyl-CoA. 3-Oxopropanoate + CoA + NAD+ <=> Acetyl-CoA + CO2 + NADH + H+ (R00705, EC 1.2.1.18, 1.2.1.27). Catalysed by malonate-semialdehyde dehydrogenase (acetylating) / methylmalonate-semialdehyde dehydrogenase: mmsA (IAG44_26435).
  3-Oxopropanoate <=> Acetyl-CoA. 3-Oxopropanoate + CoA + NADP+ <=> Acetyl-CoA + CO2 + NADPH + H+ (R00706, EC 1.2.1.18). Catalysed by malonate-semialdehyde dehydrogenase (acetylating) / methylmalonate-semialdehyde dehydrogenase: mmsA.
  D-Fructose 6-phosphate <=> D-Fructose 1,6-bisphosphate. ATP + D-Fructose 6-phosphate <=> ADP + D-Fructose 1,6-bisphosphate (R00756, EC 2.7.1.11). Catalysed by ATP-dependent phosphofructokinase / diphosphate-dependent phosphofructokinase: IAG44_12025, IAG44_29590, IAG44_34355.
  2-Oxo-2,3-dihydrofuran-5-acetate <=> 3-Oxoadipate. 2-Oxo-2,3-dihydrofuran-5-acetate + H2O <=> 3-Oxoadipate (R02991, EC 3.1.1.24). Catalysed by 3-oxoadipate enol-lactonase / 4-carboxymuconolactone decarboxylase: pcaC (IAG44_06455), pcaC (IAG44_07690).
  Thiosulfate <=> Tetrathionate. 2 Thiosulfate + Decylubiquinone <=> Tetrathionate + Decylubiquinol (R07177, EC 1.8.5.2). Catalysed by thiosulfate dehydrogenase (quinone) large subunit: IAG44_01585, IAG44_15460, IAG44_23345.
  (Z)-But-2-ene-1,2,3-tricarboxylate <=> (2S,3R)-3-Hydroxybutane-1,2,3-tricarboxylate. (2S,3R)-3-Hydroxybutane-1,2,3-tricarboxylate <=> (Z)-But-2-ene-1,2,3-tricarboxylate + H2O (R04425, EC 4.2.1.99). Catalysed by aconitate hydratase A / 2-methylisocitrate dehydratase: acnA.
  Acetaldehyde <=> Acetate. Acetaldehyde + NAD+ + H2O <=> Acetate + NADH + H+ (R00710, EC 1.2.1.3). Catalysed by aldehyde dehydrogenase (NAD+): IAG44_02745, IAG44_14760, IAG44_17455, IAG44_28515, IAG44_36410.
  Acetate <=> Acetyl-CoA. ATP + Acetate + CoA <=> ADP + Acetyl-CoA + Orthophosphate (R00229, EC 6.2.1.13). Catalysed by acetate---CoA ligase (ADP-forming): IAG44_23325, IAG44_39490.
  Acetaldehyde <=> Acetate. Acetaldehyde + NADP+ + H2O <=> Acetate + NADPH + H+ (R00711, EC 1.2.1.-). Catalysed by aldehyde dehydrogenase: IAG44_01555, IAG44_34570.
  Glycolate <=> Glyoxylate. Glycolate + Oxygen <=> Glyoxylate + Hydrogen peroxide (R00475, EC 1.1.3.15). Catalysed by glycolate dehydrogenase FAD-linked subunit: IAG44_25465.
  Glycolate <=> Glyoxylate. Glycolate + Acceptor <=> Glyoxylate + Reduced acceptor (R00476, EC 1.1.99.14). Catalysed by glycolate dehydrogenase FAD-linked subunit: IAG44_25465.
  Succinate + 2-Hydroxy-2,4-pentadienoate <=> 2-Hydroxy-6-oxonona-2,4-diene-1,9-dioate. 2-Hydroxy-2,4-pentadienoate + Succinate <=> 2-Hydroxy-6-oxonona-2,4-diene-1,9-dioate + H2O (R02603, EC 3.7.1.14). Catalysed by 2-hydroxy-6-oxonona-2,4-dienedioate hydrolase: IAG44_02095.
  Fumarate + Acetoacetate <=> 4-Fumarylacetoacetate. Acetoacetate + Fumarate <=> 4-Fumarylacetoacetate + H2O (R01364, EC 3.7.1.2). Catalysed by fumarylacetoacetase: fahA (IAG44_42070).
  (S)-Malate <=> Glyoxylate. (S)-Malate + CoA <=> Acetyl-CoA + H2O + Glyoxylate (R00472, EC 2.3.3.9). Catalysed by malate synthase: IAG44_07975.
  Pyruvate <=> Phosphoenolpyruvate. ATP + Pyruvate <=> ADP + Phosphoenolpyruvate (R00200, EC 2.7.1.40). Catalysed by pyruvate kinase: pyk (IAG44_12040), pyk (IAG44_30155).
  Phosphoenolpyruvate <=> 3-Phosphonopyruvate (R00661, EC 5.4.2.9). Catalysed by phosphoenolpyruvate phosphomutase: IAG44_40255.
  Phosphoenolpyruvate <=> Enolpyruvoyl-2-diphospho-5'-guanosine. Phosphoenolpyruvate + GTP <=> Enolpyruvoyl-2-diphospho-5'-guanosine + Diphosphate (R12646, EC 2.7.7.105). Catalysed by 2-phospho-L-lactate/phosphoenolpyruvate guanylyltransferase: cofC.
  Enolpyruvoyl-2-diphospho-5'-guanosine + 7,8-Didemethyl-8-hydroxy-5-deazariboflavin <=> Dehydro coenzyme F420-0. Enolpyruvoyl-2-diphospho-5'-guanosine + 7,8-Didemethyl-8-hydroxy-5-deazariboflavin <=> GMP + Dehydro coenzyme F420-0 (R12648, EC 2.7.8.28). Catalysed by LPPG:FO 2-phospho-L-lactate transferase: IAG44_24885.
  Dehydro coenzyme F420-0 <=> Coenzyme F420-0. Coenzyme F420-0 + FMN <=> Dehydro coenzyme F420-0 + Reduced FMN (R12720, EC 1.3.8.17). Catalysed by dehydro coenzyme F420 reductase / coenzyme F420-0:L-glutamate ligase / coenzyme F420-1:gamma-L-glutamate ligase: IAG44_24880.
  Pyruvate <=> Acetyl-CoA. Pyruvate + CoA + NAD+ <=> Acetyl-CoA + CO2 + NADH + H+ (R00209, EC 1.2.1.104). Catalysed by pyruvate dehydrogenase E1 component: aceE (IAG44_28250), aceE (IAG44_29250); dihydrolipoyl dehydrogenase: lpdA (IAG44_07485), lpdA (IAG44_29265); pyruvate dehydrogenase E2 component (dihydrolipoyllysine-residue acetyltransferase): sucB (IAG44_29260).
  Pyruvate <=> Acetyl-CoA. Acetyl-CoA + Formate <=> CoA + Pyruvate (R00212, EC 2.3.1.54). Catalysed by formate C-acetyltransferase: pflB (IAG44_01345).
  Succinate semialdehyde <=> Succinate. Succinate semialdehyde + NAD+ + H2O <=> Succinate + NADH + H+ (R00713, EC 1.2.1.16). Catalysed by succinate-semialdehyde dehydrogenase / glutarate-semialdehyde dehydrogenase: IAG44_15510, IAG44_34410.
  Succinate semialdehyde <=> Succinate. Succinate semialdehyde + NADP+ + H2O <=> Succinate + NADPH + H+ (R00714, EC 1.2.1.16, 1.2.1.79). Catalysed by succinate-semialdehyde dehydrogenase / glutarate-semialdehyde dehydrogenase: IAG44_15510, IAG44_34410.
  (S)-3-Hydroxybutanoyl-CoA <=> Acetoacetyl-CoA. (S)-3-Hydroxybutanoyl-CoA + NADP+ <=> Acetoacetyl-CoA + NADPH + H+ (R01976, EC 1.1.1.157). Catalysed by 3-hydroxybutyryl-CoA dehydrogenase: IAG44_07395, IAG44_19845, IAG44_32565, IAG44_35485.
  Oxaloacetate <=> Phosphoenolpyruvate. GTP + Oxaloacetate <=> GDP + Phosphoenolpyruvate + CO2 (R00431, EC 4.1.1.32). Catalysed by phosphoenolpyruvate carboxykinase (GTP): IAG44_14400.
  Oxaloacetate <=> Phosphoenolpyruvate. ITP + Oxaloacetate <=> IDP + Phosphoenolpyruvate + CO2 (R00726, EC 4.1.1.32). Catalysed by phosphoenolpyruvate carboxykinase (GTP): IAG44_14400.
  Adipate semialdehyde <=> Adipate. Adipate semialdehyde + NADP+ + H2O <=> Adipate + NADPH + H+ (R05099, EC 1.2.1.4). Catalysed by NADP-dependent aldehyde dehydrogenase: IAG44_31050.
  L-Glutamate <=> L-Glutamine. 2 L-Glutamate + NADP+ <=> L-Glutamine + 2-Oxoglutarate + NADPH + H+ (R00114, EC 1.4.1.13). Catalysed by glutamate synthase (NADPH) large chain: gltB; glutamate synthase (NADPH) small chain: IAG44_30080, IAG44_30395.
  L-Glutamate <=> 2-Oxoglutarate. L-Glutamate + NAD+ + H2O <=> 2-Oxoglutarate + Ammonia + NADH + H+ (R00243, EC 1.4.1.2). Catalysed by glutamate dehydrogenase: IAG44_25065.
  2-Oxoglutarate <=> Succinyl-CoA. 2-Oxoglutarate + CoA + NAD+ <=> Succinyl-CoA + CO2 + NADH + H+ (R08549, EC 1.2.1.105). Catalysed by dihydrolipoyl dehydrogenase: lpdA; multifunctional 2-oxoglutarate metabolism enzyme: IAG44_12895.
  L-Glutamate <=> 4-Aminobutanoate. L-Glutamate <=> 4-Aminobutanoate + CO2 (R00261, EC 4.1.1.15). Catalysed by glutamate decarboxylase: IAG44_38180.
  4-Aminobutanoate <=> Succinate semialdehyde. 4-Aminobutanoate + 2-Oxoglutarate <=> Succinate semialdehyde + L-Glutamate (R01648, EC 2.6.1.19). Catalysed by 4-aminobutyrate aminotransferase: IAG44_07635; 4-aminobutyrate aminotransferase / (S)-3-amino-2-methylpropionate transaminase / 5-aminovalerate transaminase: IAG44_01790, gabT.
  L-Glutamate <=> L-Glutamyl-tRNA(Glu). tRNA(Glu) + L-Glutamate + ATP <=> L-Glutamyl-tRNA(Glu) + Diphosphate + AMP (R05578, EC 6.1.1.17). Catalysed by glutamyl-tRNA synthetase: IAG44_11295.
  L-Glutamyl-tRNA(Glu) <=> (S)-4-Amino-5-oxopentanoate. L-Glutamyl-tRNA(Glu) + NADPH + H+ <=> (S)-4-Amino-5-oxopentanoate + tRNA(Glu) + NADP+ (R04109, EC 1.2.1.70). Catalysed by glutamyl-tRNA reductase: IAG44_17015.
  (S)-4-Amino-5-oxopentanoate <=> 5-Aminolevulinate. 5-Aminolevulinate <=> (S)-4-Amino-5-oxopentanoate (R02272, EC 5.4.3.8). Catalysed by glutamate-1-semialdehyde 2,1-aminomutase: IAG44_00820, IAG44_01200, hemL (IAG44_16845).
  5-Aminolevulinate <=> Porphobilinogen. 2 5-Aminolevulinate <=> Porphobilinogen + 2 H2O (R00036, EC 4.2.1.24). Catalysed by porphobilinogen synthase: hemB (IAG44_17000).
  Porphobilinogen <=> Hydroxymethylbilane. 4 Porphobilinogen + H2O <=> Hydroxymethylbilane + 4 Ammonia (R00084, EC 2.5.1.61). Catalysed by hydroxymethylbilane synthase: hemC (IAG44_02440), hemC (IAG44_17010).
  Hydroxymethylbilane <=> Uroporphyrinogen III. Hydroxymethylbilane <=> Uroporphyrinogen III + H2O (R03165, EC 4.2.1.75). Catalysed by uroporphyrinogen-III synthase: IAG44_25315; uroporphyrinogen III methyltransferase / synthase: IAG44_17005.
  Uroporphyrinogen III <=> Precorrin 2. 2 S-Adenosyl-L-methionine + Uroporphyrinogen III <=> 2 S-Adenosyl-L-homocysteine + Precorrin 2 (R03194, EC 2.1.1.107). Catalysed by uroporphyrin-III C-methyltransferase / precorrin-2 dehydrogenase / sirohydrochlorin ferrochelatase: cobA (IAG44_32795); uroporphyrinogen III methyltransferase / synthase: IAG44_17005.
  Precorrin 2 <=> Sirohydrochlorin. Precorrin 2 + NAD+ <=> Sirohydrochlorin + NADH + H+ (R03947, EC 1.3.1.76). Catalysed by uroporphyrin-III C-methyltransferase / precorrin-2 dehydrogenase / sirohydrochlorin ferrochelatase: cobA.
  3-Phospho-D-glycerate <=> 3-Phosphonooxypyruvate. 3-Phospho-D-glycerate + NAD+ <=> 3-Phosphonooxypyruvate + NADH + H+ (R01513, EC 1.1.1.95). Catalysed by D-3-phosphoglycerate dehydrogenase / 2-oxoglutarate reductase: IAG44_11475, IAG44_40220.
  D-Fructose 6-phosphate <=> D-Erythrose 4-phosphate. D-Fructose 6-phosphate + Orthophosphate <=> Acetyl phosphate + D-Erythrose 4-phosphate + H2O (R00761, EC 4.1.2.22). Catalysed by xylulose-5-phosphate/fructose-6-phosphate phosphoketolase: IAG44_01600.
  D-Fructose 6-phosphate <=> D-Fructose 1,6-bisphosphate. Diphosphate + D-Fructose 6-phosphate <=> Orthophosphate + D-Fructose 1,6-bisphosphate (R00764, EC 2.7.1.90). Catalysed by ATP-dependent phosphofructokinase / diphosphate-dependent phosphofructokinase: IAG44_12025, IAG44_29590, IAG44_34355.
  D-Ribose 5-phosphate <=> 5-Phospho-alpha-D-ribose 1-diphosphate. ATP + D-Ribose 5-phosphate <=> AMP + 5-Phospho-alpha-D-ribose 1-diphosphate (R01049, EC 2.7.6.1). Catalysed by ribose-phosphate pyrophosphokinase: IAG44_24310, IAG44_36750.
  L-Serine <=> O-Acetyl-L-serine. L-Serine + Acetyl-CoA <=> O-Acetyl-L-serine + CoA (R00586, EC 2.3.1.30). Catalysed by serine O-acetyltransferase: IAG44_00630.
  Hydrogen sulfide + O-Acetyl-L-serine <=> Acetate + L-Cysteine. O-Acetyl-L-serine + Hydrogen sulfide <=> L-Cysteine + Acetate (R00897, EC 2.5.1.47). Catalysed by cysteine synthase: IAG44_05090.
  L-Serine <=> 5,10-Methylenetetrahydromethanopterin. L-Serine + 5,6,7,8-Tetrahydromethanopterin <=> 5,10-Methylenetetrahydromethanopterin + Glycine + H2O (R09099, EC 2.1.2.1). Catalysed by glycine hydroxymethyltransferase: IAG44_00505, IAG44_11725, IAG44_12460, IAG44_15210.
  2-Phospho-D-glycerate <=> 3-Phospho-D-glycerate (R01518, EC 5.4.2.11). Catalysed by 2,3-bisphosphoglycerate-dependent phosphoglycerate mutase: IAG44_22415.
  alpha-D-Glucose 6-phosphate <=> beta-D-Fructose 6-phosphate (R02740, EC 5.3.1.9). Catalysed by glucose-6-phosphate isomerase: pgi.
  Homogentisate <=> 4-Maleylacetoacetate. Homogentisate + Oxygen <=> 4-Maleylacetoacetate (R02519, EC 1.13.11.5). Catalysed by homogentisate 1,2-dioxygenase: hmgA (IAG44_31835).
  Benzene-1,2,4-triol <=> 2-Maleylacetate. Benzene-1,2,4-triol + Oxygen <=> 2-Maleylacetate (R03891, EC 1.13.11.37). Catalysed by hydroxyquinol 1,2-dioxygenase: IAG44_37685.
  Benzene-1,2,4-triol <=> 3-Hydroxy-cis,cis-muconate. Benzene-1,2,4-triol + Oxygen <=> 3-Hydroxy-cis,cis-muconate (R04061, EC 1.13.11.37). Catalysed by hydroxyquinol 1,2-dioxygenase: IAG44_37685.
  Maleylpyruvate <=> 3-Fumarylpyruvate (R03868, EC 5.2.1.4). Catalysed by maleylpyruvate isomerase: IAG44_30520.
  4-Hydroxybenzoate <=> Phenol. 4-Hydroxybenzoate <=> Phenol + CO2 (R01238, EC 4.1.1.61). Catalysed by vanillate/4-hydroxybenzoate decarboxylase subunit C: IAG44_00885; flavin prenyltransferase: IAG44_00890, IAG44_16755; vanillate/4-hydroxybenzoate decarboxylase subunit D: IAG44_00880.
  3,4-Dihydroxybenzoate <=> 3-Carboxy-cis,cis-muconate. 3,4-Dihydroxybenzoate + Oxygen <=> 3-Carboxy-cis,cis-muconate (R01631, EC 1.13.11.3). Catalysed by protocatechuate 3,4-dioxygenase, alpha subunit: pcaG (IAG44_06445); protocatechuate 3,4-dioxygenase, beta subunit: pcaH (IAG44_06440).
  Formate <=> CO2. Formate + NAD+ <=> H+ + CO2 + NADH (R00519, EC 1.17.1.9). Catalysed by formate dehydrogenase subunit gamma: IAG44_32000.
  4-Hydroxybenzoate <=> 3,4-Dihydroxybenzoate. 4-Hydroxybenzoate + Oxygen + NADPH + H+ <=> 3,4-Dihydroxybenzoate + NADP+ + H2O (R01298, EC 1.14.13.2). Catalysed by p-hydroxybenzoate 3-monooxygenase: IAG44_07525, IAG44_24585, IAG44_34060.
  2,3-Dihydroxybenzoate <=> Catechol. 2,3-Dihydroxybenzoate <=> Catechol + CO2 (R00821, EC 4.1.1.46). Catalysed by 2,3-dihydroxybenzoate decarboxylase: IAG44_40810.
  3-Hydroxybenzoate <=> 2,5-Dihydroxybenzoate. 3-Hydroxybenzoate + Oxygen + NADH + H+ <=> 2,5-Dihydroxybenzoate + NAD+ + H2O (R02589, EC 1.14.13.24). Catalysed by 3-hydroxybenzoate 6-monooxygenase: IAG44_34530.
  S-(Hydroxymethyl)glutathione <=> S-Formylglutathione. S-(Hydroxymethyl)glutathione + NAD+ <=> S-Formylglutathione + NADH + H+ (R06983, EC 1.1.1.284). Catalysed by S-(hydroxymethyl)glutathione dehydrogenase / alcohol dehydrogenase: IAG44_28605.
  3-Hydroxybenzaldehyde <=> 3-Hydroxybenzoate. 3-Hydroxybenzaldehyde + NAD+ + H2O <=> 3-Hydroxybenzoate + NADH + H+ (R07667, EC 1.2.1.28). Catalysed by benzaldehyde dehydrogenase (NAD): IAG44_35985, IAG44_41030.
  4-Hydroxybenzaldehyde <=> 4-Hydroxybenzoate. 4-Hydroxybenzaldehyde + NAD+ + H2O <=> 4-Hydroxybenzoate + NADH + H+ (R01293, EC 1.2.1.28). Catalysed by benzaldehyde dehydrogenase (NAD): IAG44_35985, IAG44_41030.
  D-Gluconic acid <=> 6-Phospho-D-gluconate. ATP + D-Gluconic acid <=> ADP + 6-Phospho-D-gluconate (R01737, EC 2.7.1.12). Catalysed by gluconokinase: IAG44_32020.
  L-Aspartate 4-semialdehyde <=> (2S,4S)-4-Hydroxy-2,3,4,5-tetrahydrodipicolinate. L-Aspartate 4-semialdehyde + Pyruvate <=> (2S,4S)-4-Hydroxy-2,3,4,5-tetrahydrodipicolinate + H2O (R10147, EC 4.3.3.7). Catalysed by 4-hydroxy-tetrahydrodipicolinate synthase: IAG44_02965, IAG44_03325, dapA (IAG44_10485), dapA (IAG44_30720), IAG44_30940.
  L-2,4-Diaminobutanoate <=> 1,3-Diaminopropane. L-2,4-Diaminobutanoate <=> 1,3-Diaminopropane + CO2 (R07650, EC 4.1.1.86). Catalysed by L-2,4-diaminobutyrate decarboxylase: desA, IAG44_30130.
  Ectoine <=> 5-Hydroxyectoine. Ectoine + 2-Oxoglutarate + Oxygen <=> 5-Hydroxyectoine + Succinate + CO2 (R08050, EC 1.14.11.55). Catalysed by ectoine hydroxylase: thpD (IAG44_03305).
  3-Hydroxypimeloyl-CoA <=> 3-Oxopimeloyl-CoA. 3-Hydroxypimeloyl-CoA + NAD+ <=> 3-Oxopimeloyl-CoA + NADH + H+ (R05305, EC 1.1.1.35). Catalysed by 3-hydroxyacyl-CoA dehydrogenase / enoyl-CoA hydratase / 3-hydroxybutyryl-CoA epimerase: IAG44_06315; 3-hydroxyacyl-CoA dehydrogenase: IAG44_39480.
  3-Oxopimeloyl-CoA <=> Glutaryl-CoA. 3-Oxopimeloyl-CoA + CoA <=> Glutaryl-CoA + Acetyl-CoA (R05586, EC 2.3.1.16). Catalysed by acetyl-CoA acyltransferase: IAG44_09090, IAG44_33970.
  Xanthine <=> Urate. Xanthine + NAD+ + H2O <=> Urate + NADH + H+ (R02103, EC 1.17.1.4). Catalysed by xanthine dehydrogenase YagR molybdenum-binding subunit: IAG44_00530, IAG44_41590; xanthine dehydrogenase YagS FAD-binding subunit: IAG44_00535, IAG44_03865, IAG44_41585; xanthine dehydrogenase YagT iron-sulfur-binding subunit: IAG44_00540, IAG44_41580.
  Urate <=> 5-Hydroxyisourate. Urate + Oxygen + H2O <=> 5-Hydroxyisourate + Hydrogen peroxide (R02106, EC 1.7.3.3). Catalysed by urate oxidase: pucL (IAG44_08030).
  5-Hydroxyisourate <=> 5-Hydroxy-2-oxo-4-ureido-2,5-dihydro-1H-imidazole-5-carboxylate. 5-Hydroxyisourate + H2O <=> 5-Hydroxy-2-oxo-4-ureido-2,5-dihydro-1H-imidazole-5-carboxylate (R06601, EC 3.5.2.17). Catalysed by 5-hydroxyisourate hydrolase: uraH (IAG44_08035).
  5-Hydroxy-2-oxo-4-ureido-2,5-dihydro-1H-imidazole-5-carboxylate <=> (S)-Allantoin. 5-Hydroxy-2-oxo-4-ureido-2,5-dihydro-1H-imidazole-5-carboxylate <=> (S)-Allantoin + CO2 (R06604, EC 4.1.1.97). Catalysed by 2-oxo-4-hydroxy-4-carboxy-5-ureidoimidazoline decarboxylase: uraD (IAG44_08040), IAG44_15025.
  (S)-Allantoin <=> Allantoate. (S)-Allantoin + H2O <=> Allantoate (R02425, EC 3.5.2.5). Catalysed by allantoinase: allB (IAG44_07950).
  Allantoate <=> (S)-Ureidoglycolate + Urea. Allantoate + H2O <=> (S)-Ureidoglycolate + Urea (R02422, EC 3.5.3.4). Catalysed by allantoicase: alc (IAG44_07945).
  Urea <=> HCO3- + Ammonia. Urea + 2 H2O <=> HCO3- + 2 Ammonia (R13420, EC 3.5.1.5). Catalysed by urease subunit alpha: IAG44_34280; urease subunit beta: IAG44_34275; urease subunit gamma: IAG44_34270.
  Ammonia <=> L-Glutamine. ATP + L-Glutamate + Ammonia <=> ADP + Orthophosphate + L-Glutamine (R00253, EC 6.3.1.2). Catalysed by glutamine synthetase: IAG44_00585, IAG44_06025, IAG44_20480, glnA (IAG44_28960), IAG44_29085, glnA (IAG44_29130), IAG44_32465, IAG44_38960, IAG44_39745.
  (S)-Allantoin <=> (R)(-)-Allantoin (R03925, EC 5.1.99.3). Catalysed by allantoin racemase: IAG44_30305.
  1,3,7-Trimethyluric acid <=> 3,6,8-Trimethylallantoin. 1,3,7-Trimethyluric acid + Oxygen + 2 H2O <=> 3,6,8-Trimethylallantoin + CO2 + Hydrogen peroxide (R07981, EC 1.7.3.3). Catalysed by urate oxidase: pucL.
  Acrylic acid <=> Acrylamide. Acrylic acid + Ammonia <=> Acrylamide + H2O (R05551, EC 3.5.1.4). Catalysed by amidase: IAG44_35090, IAG44_41950, IAG44_42870.
  O-Succinyl-L-homoserine + Hydrogen sulfide <=> L-Homocysteine + Succinate (R01288, EC 2.5.1.48). Catalysed by cystathionine gamma-synthase: IAG44_14530.
  3-Oxoadipate <=> 2-Maleylacetate. 3-Oxoadipate + NAD+ <=> 2-Maleylacetate + NADH + H+ (R02988, EC 1.3.1.32). Catalysed by maleylacetate reductase: IAG44_37680.
  3-Oxoadipate <=> 2-Maleylacetate. 3-Oxoadipate + NADP+ <=> 2-Maleylacetate + NADPH + H+ (R02989, EC 1.3.1.32). Catalysed by maleylacetate reductase: IAG44_37680.
  Anthranilate <=> Anthraniloyl-CoA. ATP + Anthranilate + CoA <=> AMP + Diphosphate + Anthraniloyl-CoA (R00982, EC 6.2.1.32). Catalysed by 2-aminobenzoate-CoA ligase: IAG44_09420.
  Anthraniloyl-CoA <=> 2-Amino-5-oxocyclohex-1-enecarbonyl-CoA. Anthraniloyl-CoA + Oxygen + 2 NADH + 2 H+ <=> 2-Amino-5-oxocyclohex-1-enecarbonyl-CoA + H2O + 2 NAD+ (R03998, EC 1.14.13.40). Catalysed by anthraniloyl-CoA monooxygenase: IAG44_09430.
  Anthraniloyl-CoA <=> 2-Amino-5-oxocyclohex-1-enecarbonyl-CoA. Anthraniloyl-CoA + Oxygen + 2 NADPH + 2 H+ <=> 2-Amino-5-oxocyclohex-1-enecarbonyl-CoA + H2O + 2 NADP+ (R03999, EC 1.14.13.40). Catalysed by anthraniloyl-CoA monooxygenase: IAG44_09430.
  Thiosulfate <=> Sulfite. Thiosulfate + Cyanide ion <=> Sulfite + Thiocyanate (R01931, EC 2.8.1.1). Catalysed by thiosulfate/3-mercaptopyruvate sulfurtransferase: IAG44_09950, IAG44_19240.
  Parapyruvate <=> Pyruvate. Parapyruvate <=> 2 Pyruvate (R00008, EC 4.1.3.17). Catalysed by 4-hydroxy-4-methyl-2-oxoglutarate aldolase: IAG44_01780.
  D-Glucose 1-phosphate <=> UDP-glucose. UTP + D-Glucose 1-phosphate <=> Diphosphate + UDP-glucose (R00289, EC 2.7.7.9). Catalysed by UTP--glucose-1-phosphate uridylyltransferase: IAG44_04335, galU (IAG44_23865), galU (IAG44_34010), IAG44_40125.
  UDP-glucose <=> UDP-glucuronate. UDP-glucose + H2O + 2 NAD+ <=> UDP-glucuronate + 2 NADH + 2 H+ (R00286, EC 1.1.1.22). Catalysed by UDPglucose 6-dehydrogenase: IAG44_24780, IAG44_40135.
  4-Carboxy-4-hydroxy-2-oxoadipate <=> Pyruvate + Oxaloacetate. 4-Carboxy-4-hydroxy-2-oxoadipate <=> Oxaloacetate + Pyruvate (R00350, EC 4.1.3.17). Catalysed by 4-hydroxy-4-methyl-2-oxoglutarate aldolase: IAG44_01780.
  O-Phospho-L-serine <=> L-Serine. O-Phospho-L-serine + H2O <=> L-Serine + Orthophosphate (R00582, EC 3.1.3.3). Catalysed by phosphoserine phosphatase: serB (IAG44_31380).
  Ethanol <=> Acetaldehyde. Ethanol + NADP+ <=> Acetaldehyde + NADPH + H+ (R00746, EC 1.1.1.2). Catalysed by alcohol dehydrogenase (NADP+): IAG44_14590.
  Ethanol <=> Acetaldehyde. Ethanol + NAD+ <=> Acetaldehyde + NADH + H+ (R00754, EC 1.1.1.1). Catalysed by alcohol dehydrogenase: IAG44_04140; S-(hydroxymethyl)glutathione dehydrogenase / alcohol dehydrogenase: IAG44_28605; acetaldehyde dehydrogenase / alcohol dehydrogenase: adhE; alcohol dehydrogenase, propanol-preferring: IAG44_01325, IAG44_01550.
